Saha2011- Genome-scale metabolic network of Zea mays (iRS1563) (LucianaMartins26/DielModels): Lysine biosynthesis
Organism: Zea mays
16 reactions and 10 genes.
The model file names no subsystems; reactions are grouped by the subsystem or pathway that their identifiers have in BiGG, VMH, KEGG or MetaCyc, so a group may be only a fragment of its pathway.

- LL-2,6-Diaminoheptanedioate Day <-> meso-2,6-Diaminoheptanedioate Day in the cytoplasm Day. LL-2,6-Diaminoheptanedioate 2-epimerase, encoded by LOC103647708 [GRMZM2G171707] or LOC103647708 [GRMZM2G171707] or LOC100216599 [GRMZM2G020801].
- meso-2,6-Diaminoheptanedioate Day -> CO2 Day + L-Lysine Day + H+ Day in the cytoplasm Day. meso-2,6-diaminoheptanedioate carboxy-lyase (L-lysine-forming), encoded by CAR70074.
- H2O Day + NAD+ Day + N6-(L-1,3-Dicarboxypropyl)-L-lysine Day <-> NADH Day + 2-Oxoglutarate Day + L-Lysine Day + 5 H+ Day in the cytoplasm Day. N6-(L-1,3-Dicarboxypropyl)-L-lysine:NAD+ oxidoreductase (L-lysine-forming), encoded by LOC100274119 [GRMZM2G146677].
- NADH Day + H+ Day + L-2,3-Dihydrodipicolinate Day -> NAD+ Day + 2,3,4,5-Tetrahydrodipicolinate Day in the cytoplasm Day. 2,3,4,5-Tetrahydrodipicolinate:NAD+ oxidoreductase, encoded by LOC100191282 [GRMZM2G106250].
- 2-Oxoglutarate Day + LL-2,6-Diaminoheptanedioate Day <-> H2O Day + L-Glutamate Day + 3 H+ Day + 2,3,4,5-Tetrahydrodipicolinate Day in the cytoplasm Day. LL-2,6-diaminoheptanedioate:2-oxoglutarate aminotransferase, encoded by LOC100381818 [GRMZM2G145595] or AC191387.3_FG009 [AC191387_DOT_3_FG009].
- 2-Oxoglutarate Day + L-2-Aminoadipate Day <-> L-Glutamate Day + 2-Oxoadipate Day in the cytoplasm Day. L-2-aminoadipate:2-oxoglutarate aminotransferase, encoded by LOC103627785 [GRMZM2G069298] and LOC103627785 [GRMZM2G069298].
- NADPH Day + H+ Day + L-2,3-Dihydrodipicolinate Day -> NADP+ Day + 2,3,4,5-Tetrahydrodipicolinate Day in the cytoplasm Day. 2,3,4,5-Tetrahydrodipicolinate:NADP+ oxidoreductase, encoded by AC199782.5_FG002 [AC199782_DOT_5_FG002].
- 2-Oxoglutarate Day + LL-2,6-Diaminoheptanedioate Day <-> H2O Day + L-Glutamate Day + 3 H+ Day + 2,3,4,5-Tetrahydrodipicolinate Day in the periplasm Day. LL-2,6-diaminoheptanedioate:2-oxoglutarate aminotransferase, encoded by LOC103630432 [GRMZM2G059285].
- LL-2,6-Diaminoheptanedioate Night <-> meso-2,6-Diaminoheptanedioate Night in the cytoplasm Night. LL-2,6-Diaminoheptanedioate 2-epimerase, no gene assigned.
- meso-2,6-Diaminoheptanedioate Night -> CO2 Night + L-Lysine Night + H+ Night in the cytoplasm Night. meso-2,6-diaminoheptanedioate carboxy-lyase (L-lysine-forming), no gene assigned.
- N6-(L-1,3-Dicarboxypropyl)-L-lysine Night + H2O Night + NAD+ Night <-> NADH Night + 2-Oxoglutarate Night + L-Lysine Night + 5 H+ Night in the cytoplasm Night. N6-(L-1,3-Dicarboxypropyl)-L-lysine:NAD+ oxidoreductase (L-lysine-forming), no gene assigned.
- NADH Night + H+ Night + L-2,3-Dihydrodipicolinate Night -> 2,3,4,5-Tetrahydrodipicolinate Night + NAD+ Night in the cytoplasm Night. 2,3,4,5-Tetrahydrodipicolinate:NAD+ oxidoreductase, no gene assigned.
- 2-Oxoglutarate Night + LL-2,6-Diaminoheptanedioate Night <-> H2O Night + L-Glutamate Night + 3 H+ Night + 2,3,4,5-Tetrahydrodipicolinate Night in the cytoplasm Night. LL-2,6-diaminoheptanedioate:2-oxoglutarate aminotransferase, no gene assigned.
- L-2-Aminoadipate Night + 2-Oxoglutarate Night <-> L-Glutamate Night + 2-Oxoadipate Night in the cytoplasm Night. L-2-aminoadipate:2-oxoglutarate aminotransferase, no gene assigned.
- NADPH Night + H+ Night + L-2,3-Dihydrodipicolinate Night -> NADP+ Night + 2,3,4,5-Tetrahydrodipicolinate Night in the cytoplasm Night. 2,3,4,5-Tetrahydrodipicolinate:NADP+ oxidoreductase, no gene assigned.
- LL-2,6-Diaminoheptanedioate Night + 2-Oxoglutarate Night <-> 2,3,4,5-Tetrahydrodipicolinate Night + H2O Night + L-Glutamate Night + 3 H+ Night in the periplasm Night. LL-2,6-diaminoheptanedioate:2-oxoglutarate aminotransferase, no gene assigned.